Lactobacillus antri DSM 16041 (Tjmoutinho/Lactobacillus): Glycerolipid metabolism
Organism: Limosilactobacillus antri DSM 16041
5 reactions and 10 genes.
The model file names no subsystems; reactions are grouped by the subsystem or pathway that their identifiers have in BiGG, VMH, KEGG or MetaCyc, so a group may be only a fragment of its pathway.

- ATP + Glycerol ⇌ ADP + H+ + Glycerol-3-phosphate in the cytosol. ATP:glycerol 3-phosphotransferase (EC 2.7.1.30), encoded by 525309_._3_._peg_._554.
- NAD + Glycerol ⇌ NADH + H+ + D-Glyceraldehyde in the cytosol. Glycerol:NAD+ oxidoreductase (EC 1.1.1.-, 1.1.1.1, 1.1.1.21), encoded by 525309_._3_._peg_._1016 or 525309_._3_._peg_._1220 or 525309_._3_._peg_._1740 or 525309_._3_._peg_._762 or 525309_._3_._peg_._794 or 525309_._3_._peg_._862.
- NAD + 1,3-Propanediol ⇌ NADH + H+ + 3-Hydroxypropanal in the cytosol. propane-1,3-diol:NAD+ 1-oxidoreductase (EC 1.1.1.202), encoded by 525309_._3_._peg_._1196 or 525309_._3_._peg_._1196.
- ATP + Glycerone ⇌ ADP + H+ + Glycerone-phosphate in the cytosol. ATP:glycerone phosphotransferase (EC 2.7.1.29), encoded by 525309_._3_._peg_._1928.
- H2O + DGDG ⇌ Galactose + MGDG in the cytosol. Digalactosyl-diacylglycerol galactohydrolase (EC 3.2.1.22), encoded by 525309_._3_._peg_._758.

Genes: 525309_._3_._peg_._554, 525309_._3_._peg_._1016, 525309_._3_._peg_._1220, 525309_._3_._peg_._1740, 525309_._3_._peg_._762, 525309_._3_._peg_._794, 525309_._3_._peg_._862, 525309_._3_._peg_._1196, 525309_._3_._peg_._1928, 525309_._3_._peg_._758